One subsystem of blankName (QuantitativeBiology/ai-hackathon-humangem), a genome-scale metabolic model of Homo sapiens: 59 reactions and 22 genes.

1. MAR07335, EC 2.4.99.6
   CMP-N-acetylneuraminate + l2fn2m2masn => CMP + H+ + keratan sulfate I biosynthesis, precursor 1  (Golgi apparatus)
   Genes: ST3GAL4 or ST3GAL3

2. MAR07336
   keratan sulfate I biosynthesis, precursor 1 + UDP-N-acetylglucosamine => H+ + keratan sulfate I biosynthesis, precursor 2 + UDP  (Golgi apparatus)
   Genes: B3GNT7 or B3GNT2 or B4GAT1 or QTGAL or B3GNT4 or B3GNT8 or B3GNT3

3. MAR07337
   keratan sulfate I biosynthesis, precursor 2 + UDP-galactose => H+ + keratan sulfate I biosynthesis, precursor 3 + UDP  (Golgi apparatus)
   Genes: B4GALT1 or B4GALT2 or B4GALT5 or B4GALT3

4. MAR07338
   keratan sulfate I biosynthesis, precursor 3 + UDP-N-acetylglucosamine => H+ + keratan sulfate I biosynthesis, precursor 4 + UDP  (Golgi apparatus)
   Genes: B3GNT7 or B3GNT2 or B4GAT1 or QTGAL or B3GNT4 or B3GNT8 or B3GNT3

5. MAR07339, EC 2.8.2.-
   keratan sulfate I biosynthesis, precursor 4 + PAPS => H+ + keratan sulfate I biosynthesis, precursor 5 + PAP  (Golgi apparatus)
   Genes: CHST5 or CHST4 or CHST2 or CHST6

6. MAR07340
   keratan sulfate I biosynthesis, precursor 5 + UDP-galactose => H+ + keratan sulfate I biosynthesis, precursor 6 + UDP  (Golgi apparatus)
   Genes: B4GALT1 or B4GALT2 or B4GALT5 or B4GALT3

7. MAR07341
   keratan sulfate I biosynthesis, precursor 6 + UDP-N-acetylglucosamine => H+ + keratan sulfate I biosynthesis, precursor 7 + UDP  (Golgi apparatus)
   Genes: B3GNT7 or B3GNT2 or B4GAT1 or QTGAL or B3GNT4 or B3GNT8 or B3GNT3

8. MAR07342, EC 2.8.2.-
   keratan sulfate I biosynthesis, precursor 7 + PAPS => H+ + keratan sulfate I biosynthesis, precursor 8 + PAP  (Golgi apparatus)
   Genes: CHST5 or CHST4 or CHST2 or CHST6

9. MAR07343
   keratan sulfate I biosynthesis, precursor 8 + UDP-galactose => H+ + keratan sulfate I biosynthesis, precursor 9 + UDP  (Golgi apparatus)
   Genes: B4GALT1 or B4GALT2 or B4GALT5 or B4GALT3

10. MAR07344
   keratan sulfate I biosynthesis, precursor 9 + UDP-N-acetylglucosamine => H+ + keratan sulfate I biosynthesis, precursor 10 + UDP  (Golgi apparatus)
   Genes: B3GNT7 or B3GNT2 or B4GAT1 or QTGAL or B3GNT4 or B3GNT8 or B3GNT3

11. MAR07345, EC 2.8.2.-
   keratan sulfate I biosynthesis, precursor 10 + PAPS => H+ + keratan sulfate I biosynthesis, precursor 11 + PAP  (Golgi apparatus)
   Genes: CHST5 or CHST4 or CHST2 or CHST6

12. MAR07346
   keratan sulfate I biosynthesis, precursor 11 + UDP-galactose => H+ + keratan sulfate I biosynthesis, precursor 12 + UDP  (Golgi apparatus)
   Genes: B4GALT1 or B4GALT2 or B4GALT5 or B4GALT3

13. MAR07347
   keratan sulfate I biosynthesis, precursor 12 + UDP-N-acetylglucosamine => H+ + keratan sulfate I biosynthesis, precursor 13 + UDP  (Golgi apparatus)
   Genes: B3GNT7 or B3GNT2 or B4GAT1 or QTGAL or B3GNT4 or B3GNT8 or B3GNT3

14. MAR07348, EC 2.8.2.-
   keratan sulfate I biosynthesis, precursor 13 + PAPS => H+ + keratan sulfate I biosynthesis, precursor 14 + PAP  (Golgi apparatus)
   Genes: CHST5 or CHST4 or CHST2 or CHST6

15. MAR07349
   keratan sulfate I biosynthesis, precursor 14 + UDP-galactose => H+ + keratan sulfate I biosynthesis, precursor 15 + UDP  (Golgi apparatus)
   Genes: B4GALT1 or B4GALT2 or B4GALT5 or B4GALT3

16. MAR07350
   keratan sulfate I biosynthesis, precursor 15 + UDP-N-acetylglucosamine => H+ + keratan sulfate I biosynthesis, precursor 16 + UDP  (Golgi apparatus)
   Genes: B3GNT7 or B3GNT2 or B4GAT1 or QTGAL or B3GNT4 or B3GNT8 or B3GNT3

17. MAR07351, EC 2.8.2.-
   keratan sulfate I biosynthesis, precursor 16 + PAPS => H+ + keratan sulfate I biosynthesis, precursor 17 + PAP  (Golgi apparatus)
   Genes: CHST5 or CHST4 or CHST2 or CHST6

18. MAR07352
   keratan sulfate I biosynthesis, precursor 17 + UDP-galactose => H+ + keratan sulfate I biosynthesis, precursor 18 + UDP  (Golgi apparatus)
   Genes: B4GALT1 or B4GALT2 or B4GALT5 or B4GALT3

19. MAR07353
   keratan sulfate I biosynthesis, precursor 18 + UDP-N-acetylglucosamine => H+ + keratan sulfate I biosynthesis, precursor 19 + UDP  (Golgi apparatus)
   Genes: B3GNT7 or B3GNT2 or B4GAT1 or QTGAL or B3GNT4 or B3GNT8 or B3GNT3

20. MAR07354, EC 2.8.2.-
   keratan sulfate I biosynthesis, precursor 19 + PAPS => H+ + keratan sulfate I biosynthesis, precursor 20 + PAP  (Golgi apparatus)
   Genes: CHST5 or CHST4 or CHST2 or CHST6

21. MAR07355
   keratan sulfate I biosynthesis, precursor 20 + UDP-galactose => H+ + keratan sulfate I biosynthesis, precursor 21 + UDP  (Golgi apparatus)
   Genes: B4GALT1 or B4GALT2 or B4GALT5 or B4GALT3

22. MAR07356
   keratan sulfate I biosynthesis, precursor 21 + UDP-N-acetylglucosamine => H+ + keratan sulfate I biosynthesis, precursor 22 + UDP  (Golgi apparatus)
   Genes: B3GNT7 or B3GNT2 or B4GAT1 or QTGAL or B3GNT4 or B3GNT8 or B3GNT3

23. MAR07357, EC 2.8.2.-
   keratan sulfate I biosynthesis, precursor 22 + PAPS => H+ + keratan sulfate I biosynthesis, precursor 23 + PAP  (Golgi apparatus)
   Genes: CHST5 or CHST4 or CHST2 or CHST6

24. MAR07358
   keratan sulfate I biosynthesis, precursor 23 + UDP-galactose => H+ + keratan sulfate I biosynthesis, precursor 24 + UDP  (Golgi apparatus)
   Genes: B4GALT1 or B4GALT2 or B4GALT5 or B4GALT3

25. MAR07359
   keratan sulfate I biosynthesis, precursor 24 + UDP-N-acetylglucosamine => H+ + keratan sulfate I biosynthesis, precursor 25 + UDP  (Golgi apparatus)
   Genes: B3GNT7 or B3GNT2 or B4GAT1 or QTGAL or B3GNT4 or B3GNT8 or B3GNT3

26. MAR07360, EC 2.8.2.-
   keratan sulfate I biosynthesis, precursor 25 + PAPS => H+ + keratan sulfate I biosynthesis, precursor 26 + PAP  (Golgi apparatus)
   Genes: CHST5 or CHST4 or CHST2 or CHST6

27. MAR07361
   keratan sulfate I biosynthesis, precursor 26 + UDP-galactose => H+ + keratan sulfate I biosynthesis, precursor 27 + UDP  (Golgi apparatus)
   Genes: B4GALT1 or B4GALT2 or B4GALT5 or B4GALT3

28. MAR07362
   keratan sulfate I biosynthesis, precursor 27 + UDP-N-acetylglucosamine => H+ + keratan sulfate I biosynthesis, precursor 28 + UDP  (Golgi apparatus)
   Genes: B3GNT7 or B3GNT2 or B4GAT1 or QTGAL or B3GNT4 or B3GNT8 or B3GNT3

29. MAR07363, EC 2.8.2.-
   keratan sulfate I biosynthesis, precursor 28 + PAPS => H+ + keratan sulfate I biosynthesis, precursor 29 + PAP  (Golgi apparatus)
   Genes: CHST5 or CHST4 or CHST2 or CHST6

30. MAR07364
   keratan sulfate I biosynthesis, precursor 29 + UDP-galactose => H+ + keratan sulfate I biosynthesis, precursor 30 + UDP  (Golgi apparatus)
   Genes: B4GALT1 or B4GALT2 or B4GALT5 or B4GALT3

31. MAR07365
   keratan sulfate I biosynthesis, precursor 30 + UDP-N-acetylglucosamine => H+ + keratan sulfate I biosynthesis, precursor 31 + UDP  (Golgi apparatus)
   Genes: B3GNT7 or B3GNT2 or B4GAT1 or QTGAL or B3GNT4 or B3GNT8 or B3GNT3

32. MAR07366, EC 2.8.2.-
   keratan sulfate I biosynthesis, precursor 31 + PAPS => H+ + keratan sulfate I biosynthesis, precursor 32 + PAP  (Golgi apparatus)
   Genes: CHST5 or CHST4 or CHST2 or CHST6

33. MAR07367
   keratan sulfate I biosynthesis, precursor 32 + UDP-galactose => H+ + keratan sulfate I biosynthesis, precursor 33 + UDP  (Golgi apparatus)
   Genes: B4GALT1 or B4GALT2 or B4GALT5 or B4GALT3

34. MAR07368
   keratan sulfate I biosynthesis, precursor 33 + UDP-N-acetylglucosamine => H+ + keratan sulfate I biosynthesis, precursor 34 + UDP  (Golgi apparatus)
   Genes: B3GNT7 or B3GNT2 or B4GAT1 or QTGAL or B3GNT4 or B3GNT8 or B3GNT3

35. MAR07369, EC 2.8.2.-
   keratan sulfate I biosynthesis, precursor 34 + PAPS => H+ + keratan sulfate I biosynthesis, precursor 35 + PAP  (Golgi apparatus)
   Genes: CHST5 or CHST4 or CHST2 or CHST6

36. MAR07370
   keratan sulfate I biosynthesis, precursor 35 + UDP-galactose => H+ + keratan sulfate I biosynthesis, precursor 36 + UDP  (Golgi apparatus)
   Genes: B4GALT1 or B4GALT2 or B4GALT5 or B4GALT3

37. MAR07371, EC 2.8.2.17, 2.8.2.21
   keratan sulfate I biosynthesis, precursor 36 + PAPS => H+ + keratan sulfate I + PAP  (Golgi apparatus)
   Genes: CHST3 or CHST7 or CHST1

38. MAR07442, EC 2.4.99.4
   CMP-N-acetylneuraminate + core 2 => CMP + H+ + keratan sulfate II biosynthesis, precursor 1  (Golgi apparatus)
   Genes: ST3GAL1 or ST3GAL4 or ST3GAL2

39. MAR07443
   keratan sulfate II biosynthesis, precursor 1 + UDP-galactose => H+ + keratan sulfate II biosynthesis, precursor 2 + UDP  (Golgi apparatus)
   Genes: B4GALT1 or B4GALT2 or B4GALT5 or B4GALT3

40. MAR07444
   keratan sulfate II biosynthesis, precursor 2 + UDP-N-acetylglucosamine => H+ + keratan sulfate II biosynthesis, precursor 3 + UDP  (Golgi apparatus)
   Genes: B3GNT7 or B3GNT2 or B4GAT1 or QTGAL or B3GNT4 or B3GNT8 or B3GNT3

41. MAR07445
   keratan sulfate II biosynthesis, precursor 3 + UDP-galactose => H+ + keratan sulfate II biosynthesis, precursor 4 + UDP  (Golgi apparatus)
   Genes: B4GALT1 or B4GALT2 or B4GALT5 or B4GALT3

42. MAR07446
   keratan sulfate II biosynthesis, precursor 4 + UDP-N-acetylglucosamine => H+ + keratan sulfate II biosynthesis, precursor 5 + UDP  (Golgi apparatus)
   Genes: B3GNT7 or B3GNT2 or B4GAT1 or QTGAL or B3GNT4 or B3GNT8 or B3GNT3

43. MAR07447, EC 2.8.2.-
   keratan sulfate II biosynthesis, precursor 5 + PAPS => H+ + keratan sulfate II biosynthesis, precursor 6 + PAP  (Golgi apparatus)
   Genes: CHST5 or CHST4 or CHST2 or CHST6

44. MAR07448
   keratan sulfate II biosynthesis, precursor 6 + UDP-galactose => H+ + keratan sulfate II biosynthesis, precursor 7 + UDP  (Golgi apparatus)
   Genes: B4GALT1 or B4GALT2 or B4GALT5 or B4GALT3

45. MAR07449
   keratan sulfate II biosynthesis, precursor 7 + UDP-N-acetylglucosamine => H+ + keratan sulfate II biosynthesis, precursor 8 + UDP  (Golgi apparatus)
   Genes: B3GNT7 or B3GNT2 or B4GAT1 or QTGAL or B3GNT4 or B3GNT8 or B3GNT3

46. MAR07450, EC 2.8.2.-
   keratan sulfate II biosynthesis, precursor 8 + PAPS => H+ + keratan sulfate II biosynthesis, precursor 9 + PAP  (Golgi apparatus)
   Genes: CHST5 or CHST4 or CHST2 or CHST6

47. MAR07451
   keratan sulfate II biosynthesis, precursor 9 + UDP-galactose => H+ + keratan sulfate II biosynthesis, precursor 10 + UDP  (Golgi apparatus)
   Genes: B4GALT1 or B4GALT2 or B4GALT5 or B4GALT3

48. MAR07452, EC 2.8.2.17, 2.8.2.21
   keratan sulfate II biosynthesis, precursor 10 + PAPS => H+ + keratan sulfate II (core 2-linked) + PAP  (Golgi apparatus)
   Genes: CHST3 or CHST7 or CHST1

49. MAR07471
   core 4 + 2 UDP-galactose => 2 H+ + keratan sulfate II (core 4-linked), biosynthesis, precursor 1 + 2 UDP  (Golgi apparatus)
   Genes: B4GALT1 or B4GALT2 or B4GALT5 or B4GALT3

50. MAR07472, EC 2.4.99.4
   CMP-N-acetylneuraminate + keratan sulfate II (core 4-linked), biosynthesis, precursor 1 => CMP + H+ + keratan sulfate II (core 4-linked), biosynthesis, precursor 2  (Golgi apparatus)
   Genes: ST3GAL1 or ST3GAL4 or ST3GAL2

51. MAR07473
   keratan sulfate II (core 4-linked), biosynthesis, precursor 2 + UDP-N-acetylglucosamine => H+ + keratan sulfate II (core 4-linked), biosynthesis, precursor 3 + UDP  (Golgi apparatus)
   Genes: B3GNT7 or B3GNT2 or B4GAT1 or QTGAL or B3GNT4 or B3GNT8 or B3GNT3

52. MAR07474
   keratan sulfate II (core 4-linked), biosynthesis, precursor 3 + UDP-galactose => H+ + keratan sulfate II (core 4-linked), biosynthesis, precursor 4 + UDP  (Golgi apparatus)
   Genes: B4GALT1 or B4GALT2 or B4GALT5 or B4GALT3

53. MAR07475
   keratan sulfate II (core 4-linked), biosynthesis, precursor 4 + UDP-N-acetylglucosamine => H+ + keratan sulfate II (core 4-linked), biosynthesis, precursor 5 + UDP  (Golgi apparatus)
   Genes: B3GNT7 or B3GNT2 or B4GAT1 or QTGAL or B3GNT4 or B3GNT8 or B3GNT3

54. MAR07476, EC 2.8.2.-
   keratan sulfate II (core 4-linked), biosynthesis, precursor 5 + PAPS => H+ + keratan sulfate II (core 4-linked), biosynthesis, precursor 6 + PAP  (Golgi apparatus)
   Genes: CHST5 or CHST4 or CHST2 or CHST6

55. MAR07477
   keratan sulfate II (core 4-linked), biosynthesis, precursor 6 + UDP-galactose => H+ + keratan sulfate II (core 4-linked), biosynthesis, precursor 7 + UDP  (Golgi apparatus)
   Genes: B4GALT1 or B4GALT2 or B4GALT5 or B4GALT3

56. MAR07478
   keratan sulfate II (core 4-linked), biosynthesis, precursor 7 + UDP-N-acetylglucosamine => H+ + keratan sulfate II (core 4-linked), biosynthesis, precursor 8 + UDP  (Golgi apparatus)
   Genes: B3GNT7 or B3GNT2 or B4GAT1 or QTGAL or B3GNT4 or B3GNT8 or B3GNT3

57. MAR07479, EC 2.8.2.-
   keratan sulfate II (core 4-linked), biosynthesis, precursor 8 + PAPS => H+ + keratan sulfate II (core 4-linked), biosynthesis, precursor 9 + PAP  (Golgi apparatus)
   Genes: CHST5 or CHST4 or CHST2 or CHST6

58. MAR07480
   keratan sulfate II (core 4-linked), biosynthesis, precursor 9 + UDP-galactose => H+ + keratan sulfate II (core 4-linked), biosynthesis, precursor 10 + UDP  (Golgi apparatus)
   Genes: B4GALT1 or B4GALT2 or B4GALT5 or B4GALT3

59. MAR07481, EC 2.8.2.17, 2.8.2.21
   keratan sulfate II (core 4-linked), biosynthesis, precursor 10 + PAPS => H+ + keratan sulfate II (core 4-linked) + PAP  (Golgi apparatus)
   Genes: CHST3 or CHST7 or CHST1

Genes: ST3GAL4, ST3GAL3, B3GNT7, B3GNT2, B4GAT1, QTGAL, B3GNT4, B3GNT8, B3GNT3, B4GALT1, B4GALT2, B4GALT5, B4GALT3, CHST5, CHST4, CHST2, CHST6, CHST3, CHST7, CHST1, ST3GAL1, ST3GAL2

Subsystem: Keratan sulfate biosynthesis